One subsystem of acl1_transposed_filled_constrained (YahyaFarooqi/AntiGEM), a genome-scale metabolic model of Bacillus subtilis subsp. subtilis str. 168: 24 reactions and 24 genes.
The model file names no subsystems; reactions are grouped by the subsystem or pathway that their identifiers have in BiGG, VMH, KEGG or MetaCyc, so a group may be only a fragment of its pathway.

- 4-Aminobenzoate + H+ + Pyruvate → 4-amino-4-deoxychorismate in the cytosol. 4-aminobenzoate synthase (EC 4.1.3.38), encoded by pabC.
- 4-amino-4-deoxychorismate + L-Glutamate → Chorismate + L-Glutamine in the cytosol. 4-amino-4-deoxychorismate synthase (EC 2.6.1.85), encoded by pabB and pabA.
- Chorismate → Isochorismate in the cytosol. Isochorismate synthase (EC 5.4.4.2), encoded by menF or dhbC. Closed in the default model.
- L-Aspartate + O2 ⇌ Hydrogen peroxide + H+ + Iminoaspartate in the cytosol. L-aspartate oxidase (EC 1.4.3.16), encoded by nadB.
- Dihydroxyacetone phosphate + Iminoaspartate → 2 H2O + Phosphate + Quinolinate in the cytosol. Quinolinate synthase (EC 2.5.1.72), encoded by nadA.
- 2 H+ + 5-Phospho-alpha-D-ribose 1-diphosphate + Quinolinate → CO2 + Nicotinate D-ribonucleotide + Diphosphate in the cytosol. Nicotinate-nucleotide diphosphorylase (carboxylating) (EC 2.4.2.19), encoded by nadC.
- 7,8-Dihydrofolate + H+ + NADPH → NADP+ + 5,6,7,8-Tetrahydrofolate in the cytosol. Dihydrofolate reductase (EC 1.5.1.3), encoded by dfrA.
- ADP + 7,8-Dihydrofolate + H+ + Phosphate → ATP + Dihydropteroate + L-Glutamate in the cytosol. Dihydrofolate synthase (EC 6.3.2.12, 6.3.2.17), encoded by folC.
- 2-Amino-4-hydroxy-6-(erythro-1,2,3-trihydroxypropyl)dihydropteridine triphosphate + Formate + H+ → GTP + H2O in the cytosol. GTP cyclohydrolase I (EC 3.5.4.16), encoded by folEA.
- Glyceraldehyde 3-phosphate + H+ + Pyruvate → CO2 + 1-deoxy-D-xylulose 5-phosphate in the cytosol. 1-deoxy-D-xylulose 5-phosphate synthase (EC 2.2.1.7), encoded by dxs.
- 1-deoxy-D-xylulose 5-phosphate + H+ + NADPH → 2-C-methyl-D-erythritol 4-phosphate + NADP+ in the cytosol. 1-deoxy-D-xylulose reductoisomerase (EC 1.1.1.267), encoded by dxr.
- 2-C-methyl-D-erythritol 4-phosphate + CTP + H+ → 4-(cytidine 5'-diphospho)-2-C-methyl-D-erythritol + Diphosphate in the cytosol. 2-C-methyl-D-erythritol 4-phosphate cytidylyltransferase (EC 2.7.7.60), encoded by ispD.
- 4-(cytidine 5'-diphospho)-2-C-methyl-D-erythritol + ATP → 2-phospho-4-(cytidine 5'-diphospho)-2-C-methyl-D-erythritol + ADP + H+ in the cytosol. 4-(cytidine 5'-diphospho)-2-C-methyl-D-erythritol kinase (EC 2.7.1.148), encoded by ispE.
- 2-phospho-4-(cytidine 5'-diphospho)-2-C-methyl-D-erythritol → 2-C-methyl-D-erythritol 2,4-cyclodiphosphate + CMP in the cytosol. 2-C-methyl-D-erythritol 2,4-cyclodiphosphate synthase (EC 4.6.1.12), encoded by ispF.
- 2-C-methyl-D-erythritol 2,4-cyclodiphosphate + NADH → 1-hydroxy-2-methyl-2-(E)-butenyl 4-diphosphate + H2O + NAD+ in the cytosol. 2C-methyl-D-erythritol 2,4 cyclodiphosphate dehydratase, encoded by ispG.
- 1-hydroxy-2-methyl-2-(E)-butenyl 4-diphosphate + H+ + NADH → Dimethylallyl diphosphate + H2O + NAD+ in the cytosol. 1-hydroxy-2-methyl-2-(E)-butenyl 4-diphosphate reductase (dmpp) (EC 1.17.1.2), encoded by ispH.
- Dimethylallyl diphosphate + Isopentenyl diphosphate → Geranyl diphosphate + Diphosphate in the cytosol. Dimethylallyltranstransferase (EC 2.5.1.1), encoded by ispA.
- Geranyl diphosphate + Isopentenyl diphosphate → Farnesyl diphosphate + Diphosphate in the cytosol. Geranyltranstransferase (EC 2.5.1.10), encoded by ispA.
- 1-hydroxy-2-methyl-2-(E)-butenyl 4-diphosphate + H+ + NADH → H2O + Isopentenyl diphosphate + NAD+ in the cytosol. 1-hydroxy-2-methyl-2-(E)-butenyl 4-diphosphate reductase (ipdp) (EC 1.17.1.2), encoded by ispH.
- ATP + NAD+ → ADP + H+ + NADP+ in the cytosol. NAD kinase (EC 2.7.1.23), encoded by ppnKA.
- ATP + Deamino-NAD+ + Ammonium → AMP + H+ + NAD+ + Diphosphate in the cytosol. NAD synthase (nh3) (EC 6.3.5.1, 6.3.1.5), encoded by nadE.
- 2-Succinyl-6-hydroxy-2,4-cyclohexadiene-1-carboxylate → H2O + O-Succinylbenzoate in the cytosol. O-succinylbenzoate-CoA synthase (EC 4.2.1.113), encoded by menC.
- ATP + CoA + O-Succinylbenzoate → AMP + Diphosphate + O-Succinylbenzoyl-CoA in the cytosol. O-succinylbenzoate-CoA ligase (EC 6.2.1.26), encoded by menE.
- O-Succinylbenzoyl-CoA → CoA + 1,4-Dihydroxy-2-naphthoate in the cytosol. Naphthoate synthase (EC 4.1.3.36), encoded by menB.

Subsystem: Cofactor and Prosthetic Group Biosynthesis